One subsystem of Staphylococcus aureus RF122 SEED model (ModelSEED/ProjectNotebooks), a genome-scale metabolic model of Staphylococcus aureus RF122: 7 reactions and 7 genes.

1. Phosphoenolpyruvate:D-erythrose-4-phosphate, EC 2.5.1.54
   H2O + Phosphoenolpyruvate + D-Erythrose4-phosphate => Phosphate + H+ + DAHP  (cytosol)
   Genes: peg.514

2. 2-Dehydro-3-deoxy-D-arabino-heptonate 7-phosphate phosphate-lyase, EC 4.2.3.4
   DAHP => Phosphate + H+ + 5-Dehydroquinate  (cytosol)
   Genes: peg.1076

3. 3-Dehydroquinate hydro-lyase, EC 4.2.1.10
   5-Dehydroquinate => H2O + 3-Dehydroshikimate  (cytosol)
   Genes: peg.863

4. Shikimate:NADP+ 5-oxidoreductase, EC 1.1.1.25
   NADP + Shikimate <=> NADPH + H+ + 3-Dehydroshikimate  (cytosol)
   Genes: peg.1357

5. ATP:shikimate 3-phosphotransferase, EC 2.7.1.71
   ATP + Shikimate <=> ADP + 3-phosphoshikimate  (cytosol)
   Genes: peg.1253

6. Phosphoenolpyruvate:3-phosphoshikimate, EC 2.5.1.19
   Phosphoenolpyruvate + 3-phosphoshikimate <=> Phosphate + H+ + 5-O--1-Carboxyvinyl-3-phosphoshikimate  (cytosol)
   Genes: peg.1075

7. 5-O-(1-Carboxyvinyl)-3-phosphoshikimate phosphate-lyase, EC 4.2.3.5
   5-O--1-Carboxyvinyl-3-phosphoshikimate => Phosphate + H+ + Chorismate  (cytosol)
   Genes: peg.1105

Genes: peg.1075, peg.1076, peg.514, peg.1253, peg.1357, peg.863, peg.1105

Subsystem: Common Pathway For Synthesis of Aromatic Compounds (DAHP synthase to chorismate)